KBase model GCF_000025185.1: Galactose metabolism
Organism: Pirellula staleyi DSM 6068
4 reactions and 8 genes.
The model file names no subsystems; reactions are grouped by the subsystem or pathway that their identifiers have in BiGG, VMH, KEGG or MetaCyc, so a group may be only a fragment of its pathway.

1. ATP:D-tagatose-6-phosphate 1-phosphotransferase (rxn02314_c0), EC 2.7.1.11, 2.7.1.144, 2.7.1.56
   ATP + D-Tagatose 6-phosphate <=> ADP + H+ + D-Tagatose 1,6-biphosphate  (cytosol)
   Genes: PSTA_RS03770 and PSTA_RS01665

2. UDPglucose 4-epimerase (rxn00214_c0), EC 5.1.3.2
   UDP-glucose <=> UDP-galactose  (cytosol)
   Genes: PSTA_RS04940 and PSTA_RS20630 and PSTA_RS02655 and PSTA_RS09845

3. UDP-D-galactopyranose furanomutase (rxn00358_c0), EC 5.4.99.9
   UDP-galactose <=> UDP-D-galacto-1,4-furanose  (cytosol)
   Genes: PSTA_RS00785

4. UTP:alpha-D-galactose-1-phosphate uridylyltransferase (rxn00355_c0), EC 2.7.7.10
   UTP + D-Galactose 1-phosphate <=> PPi + UDP-galactose  (cytosol)
   Genes: PSTA_RS15815

Genes: PSTA_RS03770, PSTA_RS01665, PSTA_RS04940, PSTA_RS20630, PSTA_RS02655, PSTA_RS09845, PSTA_RS00785, PSTA_RS15815